Glyoxylate and dicarboxylate metabolism in Enterobacter sp. 638
Subsystem of Enterobacter_3 (cgj-tang/MAMBO_MCMC_run), a genome-scale metabolic model of Enterobacter sp. 638. It holds 13 reactions and 23 genes.
The model file names no subsystems; reactions are grouped by the subsystem or pathway that their identifiers have in BiGG, VMH, KEGG or MetaCyc, so a group may be only a fragment of its pathway.

reaction | equation | compartment | EC | gene rule | PMID
Glycerate NAD oxidoreductase | NAD + Glycerate ⇌ NADH + H+ + Tartronate semialdehyde | cytosol_0 | 1.1.1.60 | (fig|399742.10.peg.3726) or (fig|399742.10.peg.3726) | -
Glycerate NADP oxidoreductase | NADP + Glycerate ⇌ NADPH + H+ + Tartronate semialdehyde | cytosol_0 | 1.1.1.60 | (fig|399742.10.peg.3726) or (fig|399742.10.peg.3726) | -
isocitrate glyoxylate lyase succinate forming | Isocitrate ⇌ Succinate + Glyoxalate | cytosol_0 | 4.1.3.1 | fig|399742.10.peg.347 | -
4 hydroxy 2 oxoglutarate glyoxylate lyase pyruvate forming | 4-Hydroxy-2-oxoglutarate ⇌ Pyruvate + Glyoxalate | cytosol_0 | 4.1.3.16, 4.1.3.42 | ((fig|399742.10.peg.2565) and (fig|399742.10.peg.2565)) or (fig|399742.10.peg.2565) | -
2 oxoglutarate glyoxylate succinaldehydetransferase decarboxylating | CO2 + 2-Hydroxy-3-oxoadipate ⇌ 2-Oxoglutarate + Glyoxalate + H+ | cytosol_0 | 2.2.1.5 | fig|399742.10.peg.2964 | -
rxn03440 | L-erythro-3-Methylmalyl-CoA ⇌ H2O + Mesaconyl-CoA | cytosol_0 | 4.2.1.148 | (fig|399742.10.peg.4113) or (fig|399742.10.peg.3032) | -
glycolaldehyde:NAD+ oxidoreductase | H2O + NAD + Glycolaldehyde → NADH + 2 H+ + Glycolate | cytosol_0 | 1.2.1.21 | fig|399742.10.peg.2100 | -
Glycolate:NAD+ oxidoreductase | NAD + Glycolate → NADH + Glyoxalate + H+ | cytosol_0 | 1.1.1.26, 1.1.1.29, 1.1.99.14 | unknown gene | -
hydrogen-peroxide:hydrogen-peroxide oxidoreductase | 2 H2O2 → 2 H2O + O2 | cytosol_0 | 1.11.1.21, 1.11.1.6 | ((fig|399742.10.peg.1853) or (fig|399742.10.peg.4197)) or ((fig|399742.10.peg.4197) or (fig|399742.10.peg.1853)) | -
10-Formyltetrahydrofolate amidohydrolase | H2O + 10-Formyltetrahydrofolate → Formate + H+ + Tetrahydrofolate | cytosol_0 | 3.5.1.10 | fig|399742.10.peg.2453 | -
Formate:NAD+ oxidoreductase | NAD + Formate → NADH + CO2 | cytosol_0 | 1.17.1.9, 1.2.1.2 | ((fig|399742.10.peg.1893) or (fig|399742.10.peg.2204)) or ((fig|399742.10.peg.2206) or (fig|399742.10.peg.1891)) or ((fig|399742.10.peg.2205) or (fig|399742.10.peg.1892)) or (fig|399742.10.peg.2490) or (fig|399742.10.peg.4250) or (fig|399742.10.peg.4252) or (fig|399742.10.peg.4251) or (fig|399742.10.peg.4249) | -
glycine synthase | NAD + Glycine + Tetrahydrofolate ⇌ NADH + CO2 + NH3 + 5-10-Methylenetetrahydrofolate | cytosol_0 | 1.4.4.2, 1.8.1.4, 2.1.2.10 | fig|399742.10.peg.3138 | -
2-Phosphoglycolate phosphohydrolase | H2O + 2-Phosphoglycolate → Phosphate + Glycolate | cytosol_0 | 3.1.3.18 | fig|399742.10.peg.3960 | -

Genes: fig|399742.10.peg.3726, fig|399742.10.peg.347, fig|399742.10.peg.4113, fig|399742.10.peg.3032, fig|399742.10.peg.2100, fig|399742.10.peg.1853, fig|399742.10.peg.4197, fig|399742.10.peg.3138, fig|399742.10.peg.2565, fig|399742.10.peg.2453, fig|399742.10.peg.1893, fig|399742.10.peg.2204, fig|399742.10.peg.2206, fig|399742.10.peg.1891, fig|399742.10.peg.2205, fig|399742.10.peg.1892, fig|399742.10.peg.2490, fig|399742.10.peg.4250, fig|399742.10.peg.4252, fig|399742.10.peg.4251, fig|399742.10.peg.4249, fig|399742.10.peg.3960, fig|399742.10.peg.2964